Purine metabolism in Gardnerella vaginalis
Subsystem of 2702.178 (emmamglass/bacterialvaginosis_interactions), a genome-scale metabolic model of Gardnerella vaginalis. It holds 62 reactions and 55 genes.
The model file names no subsystems; reactions are grouped by the subsystem or pathway that their identifiers have in BiGG, VMH, KEGG or MetaCyc, so a group may be only a fragment of its pathway.
Identifiers like azt:TSH58p_03810 are KEGG genes, often of other species, which seem to stand in for this genome's matching genes.

1. Sulfate Adenylyltransferase (rxn33490_c), EC 2.7.7.4
   PPi + APS -> Sulfate + ATP  (cytosol)
   Genes: azt:TSH58p_03810 or rpe:RPE_1761 or pmob:HG718_01310 or gak:X907_0578 or abq:ABAZ39_06030 or rpd:RPD_1153

2. Adenylylsulfate Kinase (rxn27688_c), EC 2.7.1.25
   ATP + APS <-> 3-phosphoadenylylsulfate + ADP + H+  (cytosol)
   Genes: azt:TSH58p_03810 or rpe:RPE_1761 or pmob:HG718_01310 or gak:X907_0578 or abq:ABAZ39_06030 or rpd:RPD_1153

3. Adenylate Cyclase, Nucleus (rxn35429_c), EC 4.6.1.1
   ATP -> cAMP + PPi + H+  (cytosol)
   Genes: arp:NIES39_A07050 or msl:Msil_1887 or ter:Tery_3412 or aba:Acid345_2395

4. Guanylate Cyclase, Nucleus (rxn35443_c), EC 4.6.1.1, 4.6.1.2
   GTP -> cGMP + PPi + H+  (cytosol)
   Genes: arp:NIES39_A07050 or msl:Msil_1887 or ter:Tery_3412 or aba:Acid345_2395

5. Adp-Ribose Pyrophosphatase (rxn28560_c), EC 3.6.1.-, 3.6.1.13, 3.6.1.21
   ADPribose + H2O -> AMP + 2 H+ + ribose-5-phosphate  (cytosol)
   Genes: tmb:Thimo_3299

6. 3.6.4.9-RXN (rxn38233_c), EC 3.6.1.15, 3.6.1.3, 3.6.1.5
   H2O + ATP -> ADP + Phosphate + H+  (cytosol)
   Genes: shl:Shal_2867 or cki:Calkr_2296 or cmq:B840_02390

7. GTP:pyruvate 2-O-phosphotransferase (rxn35442_c), EC 2.7.1.40
   GDP + Phosphoenolpyruvate + H+ <-> Pyruvate + GTP  (cytosol)
   Genes: gvh:HMPREF9231_0596

8. dATP:pyruvate O2-phosphotransferase (rxn35430_c), EC 2.7.1.40
   dGDP + Phosphoenolpyruvate + H+ <-> dGTP + Pyruvate  (cytosol)
   Genes: gvh:HMPREF9231_0596

9. dATP:pyruvate 2-O-phosphotransferase (rxn35439_c), EC 2.7.1.40
   dADP + Phosphoenolpyruvate + H+ <-> dATP + Pyruvate  (cytosol)
   Genes: gvh:HMPREF9231_0596

10. 2'-Deoxyguanosine 5'-triphosphate diphosphohydrolase (rxn32974_c), EC 3.6.1.-, 3.6.1.19
   H2O + dGTP -> dGMP + PPi + 2 H+  (cytosol)
   Genes: cst:CLOST_0588 or gvh:HMPREF9231_1158 or hadh:FRZ61_49710 or htq:FRZ44_51300

11. 2'-Deoxyguanosine 5'-monophosphate phosphohydrolase (rxn32378_c), EC 3.1.3.5
   H2O + dGMP -> Deoxyguanosine + Phosphate  (cytosol)
   Genes: bih:BIP78_1623

12. dGTP triphosphohydrolase (rxn01352_c), EC 3.1.5.1
   H2O + dGTP <-> Triphosphate + Deoxyguanosine + H+  (cytosol)
   Genes: gvg:HMPREF0421_20910

13. Dgmp Phosphotransferase (rxn32939_c), EC 2.7.4.12, 2.7.4.8
   ATP + H+ + dGMP <-> ADP + dGDP  (cytosol)
   Genes: gvg:HMPREF0421_20760

14. 2'-Deoxyguanosine 5'-diphosphate:oxidized-thioredoxin (rxn30429_c), EC 1.17.4.1
   GDP + trdrd <-> H2O + dGDP + trdox  (cytosol)
   Genes: gva:HMPREF0424_0176 or gvg:HMPREF0421_21332 or jpo:G7058_09485 or mev:Metev_0772

15. 2'-Deoxyadenosine 5'-diphosphate:oxidized-thioredoxin (rxn30428_c), EC 1.17.4.1
   ADP + trdrd <-> H2O + dADP + trdox  (cytosol)
   Genes: gva:HMPREF0424_0176 or gvg:HMPREF0421_21332 or jpo:G7058_09485 or mev:Metev_0772

16. Atp:Damp Phosphotransferase (rxn32473_c), EC 2.7.4.11, 2.7.4.3
   ATP + H+ + dAMP <-> ADP + dADP  (cytosol)
   Genes: gvg:HMPREF0421_21262

17. Phosphoribosylaminoimidazole-Succinocarboxamide Synthetase (rxn37546_c), EC 6.3.2.6
   5'-Phosphoribosyl-4-carboxy-5-aminoimidazole + ATP + L-Aspartate -> ADP + Phosphate + 2 H+ + SAICAR  (cytosol)
   Genes: gvh:HMPREF9231_0695

18. 6-N-(1,2-Dicarboxyethyl)Amp Amp-Lyase (rxn35698_c), EC 4.3.2.2
   SAICAR <-> Fumarate + AICAR  (cytosol)
   Genes: gvh:HMPREF9231_0908

19. 6-N-(1,2-dicarboxyethyl)AMP AMP-lyase (rxn27708_c), EC 4.3.2.2
   Adenylosuccinate <-> AMP + Fumarate  (cytosol)
   Genes: gvh:HMPREF9231_0908

20. 10-Formyltetrahydrofolate:5'-phosphoribosyl-5-amino-4- (rxn27692_c), EC 2.1.2.3
   10-Formyltetrahydrofolate + AICAR <-> FAICAR + Tetrahydrofolate  (cytosol)
   Genes: gvh:HMPREF9231_0718

21. Phosphoribosylglycinamide Formyltransferase (rxn32750_c), EC 2.1.2.2
   10-Formyltetrahydrofolate + GAR <-> H+ + Tetrahydrofolate + N-Formyl-GAR  (cytosol)
   Genes: gvg:HMPREF0421_20872

22. Phosphoribosylformylglycinamidine Synthase (rxn32174_c), EC 6.3.5.3
   N-Formyl-GAR + H2O + ATP + L-Glutamine -> 5'-Phosphoribosylformylglycinamidine + ADP + Phosphate + L-Glutamate + H+  (cytosol)
   Genes: gvh:HMPREF9231_0694

23. Phosphoribosylformylglycinamidine Cyclo-Ligase (rxn32851_c), EC 6.3.3.1
   ATP + 5'-Phosphoribosylformylglycinamidine <-> ADP + Phosphate + H+ + AIR  (cytosol)
   Genes: clt:CM240_2724 or gvh:HMPREF9231_0692 or ruk:A4V00_16220

24. 5-Amino-1-(5-Phospho-D-Ribosyl)Imidazole:Carbon-Dioxide Ligase (Adp-Forming) (rxn05114_c), EC 6.3.4.18
   AIR + ATP + H2CO3 -> 5-phosphoribosyl-5-carboxyaminoimidazole + ADP + Phosphate + 2 H+  (cytosol)
   Genes: gvg:HMPREF0421_20882

25. IMP 1,2-hydrolase (decyclizing) (rxn30710_c), EC 2.1.2.3, 3.5.4.10
   FAICAR -> H2O + IMP  (cytosol)
   Genes: gvh:HMPREF9231_0718

26. ADENYLOSUCCINATE-SYNTHASE-RXN (rxn27686_c), EC 6.3.4.4
   GTP + L-Aspartate + IMP -> GDP + Adenylosuccinate + Phosphate + 2 H+  (cytosol)
   Genes: gvg:HMPREF0421_20055

27. IMP dehydrogenase (rxn27944_c), EC 1.1.1.205
   H2O + NAD + IMP <-> XMP + NADH + H+  (cytosol)
   Genes: gvh:HMPREF9231_0768 or gvg:HMPREF0421_20943

28. Gmp Synthetase (rxn27919_c), EC 6.3.4.1, 6.3.5.2
   ATP + NH3 + XMP -> PPi + AMP + 3 H+ + GMP  (cytosol)
   Genes: gvh:HMPREF9231_0973

29. 5'-AMP nucleotidase (rxn30908_c), EC 3.1.3.5
   H2O + GMP <-> Phosphate + Guanosine  (cytosol)
   Genes: bih:BIP78_1623

30. Guanosine ribohydrolase (rxn15229_c), EC 3.2.2.1
   Guanosine + H2O <-> Guanine + beta-D-Ribofuranose  (cytosol)
   Genes: gvh:HMPREF9231_1032 or gvg:HMPREF0421_21146

31. Diphosphate 5-Phospho-Alpha-D-Ribosyltransferase (rxn32386_c), EC 2.4.2.22, 2.4.2.7, 2.4.2.8
   PRPP + Guanine -> PPi + H+ + GMP  (cytosol)
   Genes: syf:Synpcc7942_2454 or gvg:HMPREF0421_20854 or gvg:HMPREF0421_20441

32. Guanylate Kinase (rxn32176_c), EC 2.7.4.8
   ATP + H+ + GMP <-> ADP + GDP  (cytosol)
   Genes: gvg:HMPREF0421_20760

33. Guanine Deaminase (rxn33256_c), EC 3.5.4.3
   H2O + H+ + Guanine -> NH3 + XAN  (cytosol)
   Genes: rru:Rru_A0650

34. RXN0-363 (rxn32246_c), EC 3.2.2.1, 3.2.2.8
   Xanthosine + H2O <-> D-Ribose + XAN  (cytosol)
   Genes: gvh:HMPREF9231_1032 or gvg:HMPREF0421_21146

35. Xmp:Pyrophosphate Phosphoribosyltransferase (rxn33365_c), EC 2.4.2.22, 2.4.2.8
   PRPP + XAN -> PPi + H+ + XMP  (cytosol)
   Genes: gvg:HMPREF0421_20441

36. GMP synthase (rxn38134_c), EC 6.3.5.2
   H2O + ATP + L-Glutamine + XMP -> PPi + AMP + L-Glutamate + 3 H+ + GMP  (cytosol)
   Genes: gvh:HMPREF9231_0973

37. Xanthosine 5'-Phosphate Phosphohydrolase (rxn33762_c), EC 3.1.3.5
   H2O + XMP -> Phosphate + Xanthosine  (cytosol)
   Genes: bih:BIP78_1623

38. Inosinase (rxn37600_c), EC 3.2.2.1, 3.2.2.2
   Inosine + H2O <-> HYXN + beta-D-Ribofuranose  (cytosol)
   Genes: gvh:HMPREF9231_1032 or gvg:HMPREF0421_21146

39. Hypoxanthine Phosphoribosyltransferase (rxn32969_c), EC 2.4.2.8
   PRPP + HYXN -> PPi + H+ + IMP  (cytosol)
   Genes: gvg:HMPREF0421_20441

40. 5'-AMP nucleotidase (rxn30907_c), EC 3.1.3.5, 3.1.3.99
   H2O + IMP <-> Phosphate + Inosine  (cytosol)
   Genes: bih:BIP78_1623

41. N-Ribosyladenine Ribohydrolase (rxn37586_c), EC 3.2.2.1, 3.2.2.7
   Adenosine + H2O <-> Adenine + beta-D-Ribofuranose  (cytosol)
   Genes: gvh:HMPREF9231_1032 or gvg:HMPREF0421_21146

42. Amp Phosphoribohydrolase (rxn15018_c), EC 3.2.2.4
   H2O + AMP <-> alpha-D-Ribose 5-phosphate + Adenine  (cytosol)
   Genes: prag:EKN56_03970

43. ADENPRIBOSYLTRAN-RXN (rxn38024_c), EC 2.4.2.7, 2.4.2.8
   PRPP + Adenine -> PPi + AMP + H+  (cytosol)
   Genes: syf:Synpcc7942_2454 or gvg:HMPREF0421_20854 or gvg:HMPREF0421_20441

44. 2'-Deoxyinosine-5'-triphosphate pyrophosphohydrolase (rxn02518_c), EC 3.6.1.-, 3.6.1.19
   dITP + H2O -> dIMP + PPi + 2 H+  (cytosol)
   Genes: cst:CLOST_0588 or gvh:HMPREF9231_1158 or hadh:FRZ61_49710 or htq:FRZ44_51300

45. GTP diphosphohydrolase (diphosphate-forming) (rxn33568_c), EC 3.6.1.19, 3.6.1.8
   H2O + GTP -> GMP + PPi + 2 H+  (cytosol)
   Genes: cst:CLOST_0588 or gvh:HMPREF9231_1158 or hadh:FRZ61_49710 or htq:FRZ44_51300

46. Inosine 5'-triphosphate pyrophosphohydrolase (rxn32148_c), EC 3.6.1.-, 3.6.1.19, 3.6.1.8
   ITP + H2O -> PPi + 2 H+ + IMP  (cytosol)
   Genes: cst:CLOST_0588 or gvh:HMPREF9231_1158 or hadh:FRZ61_49710 or htq:FRZ44_51300

47. P1,P4-Bis(5'-nucleosyl)-tetraphosphate nucleotidohydrolase (rxn02020_c), EC 3.6.1.17
   XppppX + H2O -> H+ + XMP + XTP  (cytosol)
   Genes: pas:Pars_2202

48. XTP pyrophosphohydrolase (rxn01962_c), EC 3.6.1.-, 3.6.1.19, 3.6.1.66
   XTP + H2O -> PPi + 2 H+ + XMP  (cytosol)
   Genes: cst:CLOST_0588 or gvh:HMPREF9231_1158 or hadh:FRZ61_49710 or htq:FRZ44_51300

49. Bis(5'-Nucleosyl)-Tetraphosphatase (Asymmetrical) (rxn32324_c), EC 3.6.1.17
   GppppG + H2O -> GTP + H+ + GMP  (cytosol)
   Genes: pas:Pars_2202

50. Glutamine Ribosylpyrophosphate 5-Phosphate Amidotransferase (rxn28100_c), EC 2.4.2.14
   H2O + L-Glutamine + PRPP -> PPi + L-Glutamate + H+ + 5-Phosphoribosylamine  (cytosol)
   Genes: gvg:HMPREF0421_20875

51. Phosphoribosylglycinamide Synthetase (rxn27916_c), EC 6.3.4.13
   Glycine + 5-Phosphoribosylamine + ATP -> GAR + ADP + Phosphate + H+  (cytosol)
   Genes: gvg:HMPREF0421_20877

52. 5-carboxyamino-1-(5-phospho-D-ribosyl)imidazole carboxymutase (rxn05115_c), EC 5.4.99.18
   5'-Phosphoribosyl-4-carboxy-5-aminoimidazole -> H+ + 5-phosphoribosyl-5-carboxyaminoimidazole  (cytosol)
   Genes: gvg:HMPREF0421_20883

53. APS:ATP adenylyltransferase (rxn35431_c), EC 2.7.7.53
   ATP + APS -> Sulfate + H+ + AppppA  (cytosol)
   Genes: cef:CE0265

54. P1,P4-Bis(5'-Adenosyl)-Tetraphosphate Adenylohydrolase (rxn00133_c), EC 3.6.1.17, 3.6.1.61
   AppppA + H2O <-> ATP + AMP + H+  (cytosol)
   Genes: pas:Pars_2202

55. ADP:ATP adenylyltransferase (rxn35428_c), EC 2.7.7.53
   ATP + ADP -> Phosphate + H+ + AppppA  (cytosol)
   Genes: cef:CE0265

56. Gtp Diphosphokinase (rxn33193_c), EC 2.7.6.5
   ATP + GTP <-> AMP + 2 H+ + Guanosine 5'-triphosphate,3'-diphosphate  (cytosol)
   Genes: gvg:HMPREF0421_21112 or gvh:HMPREF9231_0928

57. Guanosine-5'-Triphosphate,3'-Diphosphate Pyrophosphatase (rxn33412_c), EC 3.6.1.11, 3.6.1.40
   Guanosine 5'-triphosphate,3'-diphosphate + H2O -> Guanosine 3',5'-bis(diphosphate) + Phosphate + H+  (cytosol)
   Genes: gvh:HMPREF9231_0843

58. Guanosine-3',5'-bis(diphosphate) 3'-pyrophosphohydrolase (rxn33062_c), EC 3.1.7.2
   H2O + Guanosine 3',5'-bis(diphosphate) -> PPi + GDP  (cytosol)
   Genes: gvh:HMPREF9231_0928

59. 1-(5'-Phosphoribosyl)-5-Amino-4-Imidazolecarboxamide:Pyrophosphate Phosphoribosyltransferase (rxn03039_c), EC 2.4.2.7
   5-Amino-4-imidazolecarboxyamide + PRPP -> AICAR + PPi + H+  (cytosol)
   Genes: syf:Synpcc7942_2454 or gvg:HMPREF0421_20854

60. 5'-Nucleotidase (rxn31973_c), EC 3.1.3.5
   H2O + AMP -> Phosphate + Adenosine  (cytosol)
   Genes: bih:BIP78_1623

61. 2'-Deoxyadenosine 5'-monophosphate phosphohydrolase (rxn33474_c), EC 3.1.3.5
   dAMP + H2O -> Deoxyadenosine + Phosphate  (cytosol)
   Genes: bih:BIP78_1623

62. Adenylokinase (rxn27685_c), EC 2.7.4.3
   ATP + AMP + H+ <-> 2 ADP  (cytosol)
   Genes: gvg:HMPREF0421_21262

Genes: azt:TSH58p_03810, rpe:RPE_1761, pmob:HG718_01310, gak:X907_0578, abq:ABAZ39_06030, rpd:RPD_1153, gvg:HMPREF0421_20877, gvh:HMPREF9231_0694, gvh:HMPREF9231_1032, gvg:HMPREF0421_21146, gvg:HMPREF0421_20055, arp:NIES39_A07050, msl:Msil_1887, ter:Tery_3412, aba:Acid345_2395, gvh:HMPREF9231_0768, gvg:HMPREF0421_20943, tmb:Thimo_3299, shl:Shal_2867, cki:Calkr_2296, cmq:B840_02390, gvh:HMPREF9231_0908, gvh:HMPREF9231_0596, gvg:HMPREF0421_20882, gvh:HMPREF9231_0695, gvh:HMPREF9231_0718, gva:HMPREF0424_0176, gvg:HMPREF0421_21332, jpo:G7058_09485, mev:Metev_0772, cst:CLOST_0588, gvh:HMPREF9231_1158, hadh:FRZ61_49710, htq:FRZ44_51300, prag:EKN56_03970, pas:Pars_2202, gvh:HMPREF9231_0843, clt:CM240_2724, gvh:HMPREF9231_0692, ruk:A4V00_16220, gvg:HMPREF0421_20875, gvg:HMPREF0421_20883, gvh:HMPREF9231_0973, cef:CE0265, gvg:HMPREF0421_20872, gvg:HMPREF0421_21112, gvh:HMPREF9231_0928, syf:Synpcc7942_2454, gvg:HMPREF0421_20854, gvg:HMPREF0421_20441, bih:BIP78_1623, gvg:HMPREF0421_20910, rru:Rru_A0650, gvg:HMPREF0421_21262, gvg:HMPREF0421_20760